Phenylalanine metabolism in Enterococcus durans ATCC 6056
Subsystem of AGORA 1.03 Enterococcus durans ATCC 6056, a genome-scale metabolic model of Enterococcus durans ATCC 6056. It holds 11 reactions and 15 genes.

1. 3-deoxy-D-arabino-heptulosonate 7-phosphate synthetase (DDPA), EC 2.5.1.54
   D-Erythrose 4-phosphate + Water + Phosphoenolpyruvate => 2-Dehydro-3-deoxy-D-arabino-heptonate 7-phosphate + hydrogenphosphate  (cytosol)
   Genes: (g.29871.CDS.1273 or g.29871.CDS.2178) and unknown genes

2. 3-dehydroquinate synthase (DHQS), EC 4.2.3.4
   2-Dehydro-3-deoxy-D-arabino-heptonate 7-phosphate => 3-Dehydroquinate + hydrogenphosphate  (cytosol)
   Genes: g.29871.CDS.1738

3. 3-dehydroquinate dehydratase, irreversible (DHQTi), EC 4.2.1.10
   3-Dehydroquinate => 3-Dehydroshikimate + Water  (cytosol)
   Genes: g.29871.CDS.1029

4. shikimate dehydrogenase (SHK3Dr), EC 1.1.1.25, 1.1.1.282
   3-Dehydroshikimate + proton + Nicotinamide adenine dinucleotide phosphate - reduced <=> Nicotinamide adenine dinucleotide phosphate + Shikimate  (cytosol)
   Genes: g.29871.CDS.2413

5. shikimate kinase (SHKK), EC 2.7.1.71
   ATP + Shikimate => ADP + proton + Shikimate 5-phosphate  (cytosol)
   Genes: 1140001.3.peg.2958

6. 3-phosphoshikimate 1-carboxyvinyltransferase (PSCVT), EC 2.5.1.19
   Phosphoenolpyruvate + Shikimate 5-phosphate <=> 5-O-(1-Carboxyvinyl)-3-phosphoshikimate + hydrogenphosphate  (cytosol)
   Genes: 1140001.3.peg.2957

7. chorismate synthase (CHORS), EC 4.2.3.5
   5-O-(1-Carboxyvinyl)-3-phosphoshikimate => chorismate + hydrogenphosphate  (cytosol)
   Genes: 1140001.3.peg.2955

8. chorismate mutase (CHORM), EC 5.4.99.5
   chorismate => Prephenate  (cytosol)

9. L-arogenate:2-oxoglutarate aminotransferase (LARGNAT)
   L-Arogenate + Oxaloacetate <=> L-aspartate(1-) + Prephenate  (cytosol)
   Genes: 1140001.3.peg.2139 or 1140001.3.peg.2157 or 1140001.3.peg.2938 or 1140001.3.peg.718 or 1140001.3.peg.763

10. prephenate dehydratase (PPNDH), EC 4.2.1.51, 4.2.1.91
   proton + Prephenate => carbon dioxide + Water + keto-phenylpyruvate  (cytosol)
   Genes: 1140001.3.peg.2959

11. Phenylalanine Transaminase (PHETA1), EC 2.6.1.1, 2.6.1.5, 2.6.1.57
   2-Oxoglutarate + L-phenylalanine <=> L-glutamate(1-) + keto-phenylpyruvate  (cytosol)
   Genes: g.29871.CDS.1992